Pathway: Arginine and proline metabolism - Salmonella enterica subsp. enterica serovar Typhimurium ST4/74
KEGG pathway seb00330
Organism: Salmonella enterica subsp. enterica serovar Typhimurium ST4/74 (Prokaryotes > Bacteria > Enterobacteria > Salmonella)
Projected from a reference pathway through KEGG orthologs, so not all of it need apply to this organism.
Class: Metabolism > Amino acid metabolism

Arginine succinyltransferase pathway, arginine => glutamate (module M00879, complete in this genome):
Step 1: L-Arginine => N2-Succinyl-L-arginine. Succinyl-CoA + L-Arginine <=> CoA + N2-Succinyl-L-arginine (R00832, EC 2.3.1.109). Catalysed by arginine N-succinyltransferase: astA (STM474_1308).
Step 2: N2-Succinyl-L-arginine => N2-Succinyl-L-ornithine. N2-Succinyl-L-arginine + 2 H2O <=> N2-Succinyl-L-ornithine + CO2 + 2 Ammonia (R04189, EC 3.5.3.23). Catalysed by succinylarginine dihydrolase: astB (STM474_1310).
Step 3: N2-Succinyl-L-ornithine => N-Succinyl-L-glutamate 5-semialdehyde. N2-Succinyl-L-ornithine + 2-Oxoglutarate <=> N-Succinyl-L-glutamate 5-semialdehyde + L-Glutamate (R04217, EC 2.6.1.81). Catalysed by succinylornithine aminotransferase: argD (STM474_1307).
Step 4: N-Succinyl-L-glutamate 5-semialdehyde => N-Succinyl-L-glutamate. N-Succinyl-L-glutamate 5-semialdehyde + NAD+ + H2O <=> N-Succinyl-L-glutamate + NADH + H+ (R05049, EC 1.2.1.71). Catalysed by succinylglutamic semialdehyde dehydrogenase: astD (STM474_1309).
Step 5: N-Succinyl-L-glutamate => L-Glutamate. N-Succinyl-L-glutamate + H2O <=> L-Glutamate + Succinate (R00411, EC 3.5.1.96). Catalysed by succinylglutamate desuccinylase: astE (STM474_1311).

Polyamine biosynthesis, arginine => agmatine => putrescine => spermidine (module M00133, complete in this genome):
Step 1: L-Arginine => Agmatine. L-Arginine <=> Agmatine + CO2 (R00566, EC 4.1.1.19). Catalysed by arginine decarboxylase: adiA (STM474_4492); arginine decarboxylase: speA (STM474_3234).
Step 2: Agmatine => Putrescine. Agmatine + H2O <=> Putrescine + Urea (R01157, EC 3.5.3.11). Catalysed by agmatinase: speB (STM474_3225).
Step 3: New starting compound: S-Adenosyl-L-methionine => S-Adenosylmethioninamine. S-Adenosyl-L-methionine + H+ <=> S-Adenosylmethioninamine + CO2 (R00178, EC 4.1.1.50). Catalysed by S-adenosylmethionine decarboxylase: speD (STM474_0174).
Step 4: S-Adenosylmethioninamine + Putrescine => Spermidine. S-Adenosylmethioninamine + Putrescine <=> 5'-Methylthioadenosine + Spermidine (R01920, EC 2.5.1.16). Catalysed by spermidine synthase: speE (STM474_0175).

Proline biosynthesis, glutamate => proline (module M00015, complete in this genome):
Step 1: L-Glutamate => L-Glutamyl 5-phosphate. ATP + L-Glutamate <=> ADP + L-Glutamyl 5-phosphate (R00239, EC 2.7.2.11). Catalysed by glutamate 5-kinase: proB (STM474_0337).
Step 2: L-Glutamyl 5-phosphate => L-Glutamate 5-semialdehyde. L-Glutamate 5-semialdehyde + Orthophosphate + NADP+ <=> L-Glutamyl 5-phosphate + NADPH + H+ (R03313, EC 1.2.1.41). Catalysed by glutamate-5-semialdehyde dehydrogenase: proA (STM474_0338).
Step 3: L-Glutamate 5-semialdehyde <=> (S)-1-Pyrroline-5-carboxylate. L-Glutamate 5-semialdehyde <=> (S)-1-Pyrroline-5-carboxylate + H2O (R03314). Non-enzymatic.
Step 4: (S)-1-Pyrroline-5-carboxylate <=> L-Proline. L-Proline + NADP+ <=> (S)-1-Pyrroline-5-carboxylate + NADPH + H+ (R01251, EC 1.5.1.2). Catalysed by pyrroline-5-carboxylate reductase: proC (STM474_0402).

Proline degradation, proline => glutamate (module M00970, complete in this genome):
Step 1: L-Proline => (S)-1-Pyrroline-5-carboxylate. L-Proline + Quinone <=> (S)-1-Pyrroline-5-carboxylate + Hydroquinone (R01253, EC 1.5.5.2). Catalysed by RHH-type transcriptional regulator, proline utilization regulon repressor / proline dehydrogenase / delta 1-pyrroline-5-carboxylate dehydrogenase: puta (STM474_1118).
Step 2: (S)-1-Pyrroline-5-carboxylate <=> L-Glutamate 5-semialdehyde. L-Glutamate 5-semialdehyde <=> (S)-1-Pyrroline-5-carboxylate + H2O (R03314). Non-enzymatic.
Step 3: L-Glutamate 5-semialdehyde => L-Glutamate. L-Glutamate 5-semialdehyde + NADP+ + H2O <=> L-Glutamate + NADPH + H+ (R13148, EC 1.2.1.88). Catalysed by RHH-type transcriptional regulator, proline utilization regulon repressor / proline dehydrogenase / delta 1-pyrroline-5-carboxylate dehydrogenase: puta.

Further reactions:
* gamma-L-Glutamylputrescine => gamma-Glutamyl-gamma-aminobutyraldehyde. gamma-L-Glutamylputrescine + H2O + Oxygen <=> gamma-Glutamyl-gamma-aminobutyraldehyde + Ammonia + Hydrogen peroxide (R07415, EC 1.4.3.-). Catalysed by gamma-glutamylputrescine oxidase: STM474_3277.
* (S)-1-Pyrroline-5-carboxylate <=> L-Proline. L-Proline + NAD+ <=> (S)-1-Pyrroline-5-carboxylate + NADH + H+ (R01248, EC 1.5.1.2). Catalysed by pyrroline-5-carboxylate reductase: proC.
* L-Ornithine => Putrescine. L-Ornithine <=> Putrescine + CO2 (R00670, EC 4.1.1.17). Catalysed by ornithine decarboxylase: speF (STM474_0722), speC (STM474_3262).
* 4-Aminobutyraldehyde => 4-Aminobutanoate. 4-Aminobutyraldehyde + NAD+ + H2O <=> 4-Aminobutanoate + NADH + H+ (R02549, EC 1.2.1.19). Catalysed by aminobutyraldehyde dehydrogenase: ydcW (STM474_1610).
* Putrescine => N-Acetylputrescine. Acetyl-CoA + Putrescine <=> CoA + N-Acetylputrescine (R01154, EC 2.3.1.57). Catalysed by diamine N-acetyltransferase: speG (STM474_1512).
* Putrescine => 4-Aminobutyraldehyde. Putrescine + 2-Oxoglutarate <=> 4-Aminobutyraldehyde + L-Glutamate (R01155, EC 2.6.1.82). Catalysed by putrescine aminotransferase: oat (STM474_3372).
* Creatinine => N-Methylhydantoin. Creatinine + H2O <=> N-Methylhydantoin + Ammonia (R02922, EC 3.5.4.21). Catalysed by cytosine/creatinine deaminase: STM474_3494.
* L-Glutamate 5-semialdehyde => L-Glutamate. L-Glutamate 5-semialdehyde + NAD+ + H2O <=> L-Glutamate + NADH + H+ (R00245, EC 1.2.1.88). Catalysed by RHH-type transcriptional regulator, proline utilization regulon repressor / proline dehydrogenase / delta 1-pyrroline-5-carboxylate dehydrogenase: puta.
* (S)-1-Pyrroline-5-carboxylate => L-Glutamate. (S)-1-Pyrroline-5-carboxylate + NAD+ + 2 H2O <=> L-Glutamate + NADH + H+ (R00707, EC 1.2.1.88). Catalysed by RHH-type transcriptional regulator, proline utilization regulon repressor / proline dehydrogenase / delta 1-pyrroline-5-carboxylate dehydrogenase: puta.
* L-1-Pyrroline-3-hydroxy-5-carboxylate => Hydroxyproline. Hydroxyproline + NAD+ <=> L-1-Pyrroline-3-hydroxy-5-carboxylate + NADH + H+ (R03291, EC 1.5.1.2). Catalysed by pyrroline-5-carboxylate reductase: proC.
* L-1-Pyrroline-3-hydroxy-5-carboxylate => Hydroxyproline. Hydroxyproline + NADP+ <=> L-1-Pyrroline-3-hydroxy-5-carboxylate + NADPH + H+ (R03293, EC 1.5.1.2). Catalysed by pyrroline-5-carboxylate reductase: proC.
* L-4-Hydroxyglutamate semialdehyde => L-erythro-4-Hydroxyglutamate. L-erythro-4-Hydroxyglutamate + NADH + H+ <=> L-4-Hydroxyglutamate semialdehyde + NAD+ + H2O (R05051, EC 1.2.1.88). Catalysed by RHH-type transcriptional regulator, proline utilization regulon repressor / proline dehydrogenase / delta 1-pyrroline-5-carboxylate dehydrogenase: puta.
* L-erythro-4-Hydroxyglutamate => (4R)-4-Hydroxy-2-oxoglutarate. L-erythro-4-Hydroxyglutamate + 2-Oxoglutarate <=> (4R)-4-Hydroxy-2-oxoglutarate + L-Glutamate (R05052, EC 2.6.1.1). Catalysed by aspartate aminotransferase: aspC (STM474_0984).
* L-1-Pyrroline-3-hydroxy-5-carboxylate => L-erythro-4-Hydroxyglutamate. L-1-Pyrroline-3-hydroxy-5-carboxylate + NAD+ + 2 H2O <=> L-erythro-4-Hydroxyglutamate + NADH + H+ (R04444, EC 1.2.1.88). Catalysed by RHH-type transcriptional regulator, proline utilization regulon repressor / proline dehydrogenase / delta 1-pyrroline-5-carboxylate dehydrogenase: puta.
* L-1-Pyrroline-3-hydroxy-5-carboxylate => L-erythro-4-Hydroxyglutamate. L-1-Pyrroline-3-hydroxy-5-carboxylate + NADP+ + 2 H2O <=> L-erythro-4-Hydroxyglutamate + NADPH + H+ (R04445, EC 1.2.1.88). Catalysed by RHH-type transcriptional regulator, proline utilization regulon repressor / proline dehydrogenase / delta 1-pyrroline-5-carboxylate dehydrogenase: puta.
* Peptide => L-Proline. Peptide + H2O <=> L-Proline + Peptide (R00135, EC 3.4.11.5). Catalysed by proline iminopeptidase: STM474_1385.

Modules complete in this genome:
* Polyamine biosynthesis, arginine => agmatine => putrescine => spermidine (M00133)
* Proline biosynthesis, glutamate => proline (M00015)
* Arginine succinyltransferase pathway, arginine => glutamate (M00879)
* Proline degradation, proline => glutamate (M00970)
